Gut microbiome atlas model msp_0324: Nitrotoluene degradation
Organism: Alistipes sp. cv1 (metagenomic species pangenome msp_0324)
3 reactions.
The model file names no subsystems; reactions are grouped by the subsystem or pathway that their identifiers have in BiGG, VMH, KEGG or MetaCyc, so a group may be only a fragment of its pathway.

1. rxn07804, EC 1.-.-.-
   2 NADPH + 2 H+ + Trinitrotoluene -> H2O + 2 NADP + 4-Hydroxylamino-2,6-dinitrotoluene  (cytosol)

2. rxn07807, EC 1.-.-.-
   2 NADH + 2 H+ + Trinitrotoluene -> H2O + 2 NAD + 4-Hydroxylamino-2,6-dinitrotoluene  (cytosol)

3. rxn07832, EC 1.-.-.-
   2 NADH + 2 H+ + Trinitrotoluene <-> H2O + 2 NAD + 2-Hydroxylamino-4,6-dinitrotoluene  (cytosol)